Pathway: Arginine biosynthesis - Acidipropionibacterium acidipropionici CGMCC 1.2230
KEGG pathway aaci00220
Organism: Acidipropionibacterium acidipropionici CGMCC 1.2230 (Prokaryotes > Bacteria > Actinomycetota > Acidipropionibacterium)
Derived from the reference map by orthology, which does not show that the pathway is active here.
Class: Metabolism > Amino acid metabolism

Ornithine biosynthesis, glutamate => ornithine (module M00028, complete in this genome)
1) L-Glutamate => N-Acetyl-L-glutamate. Acetyl-CoA + L-Glutamate <=> CoA + N-Acetyl-L-glutamate (R00259, EC 2.3.1.1). Catalysed by glutamate N-acetyltransferase / amino-acid N-acetyltransferase: ASQ49_11720.
2) N-Acetyl-L-glutamate => N-Acetyl-L-glutamate 5-phosphate. ATP + N-Acetyl-L-glutamate <=> ADP + N-Acetyl-L-glutamate 5-phosphate (R02649, EC 2.7.2.8). Catalysed by acetylglutamate kinase: ASQ49_11725.
3) N-Acetyl-L-glutamate 5-phosphate => N-Acetyl-L-glutamate 5-semialdehyde. N-Acetyl-L-glutamate 5-semialdehyde + Orthophosphate + NADP+ <=> N-Acetyl-L-glutamate 5-phosphate + NADPH + H+ (R03443, EC 1.2.1.38). Catalysed by N-acetyl-gamma-glutamyl-phosphate reductase: ASQ49_11715.
4) N-Acetyl-L-glutamate 5-semialdehyde => N-Acetylornithine. N-Acetylornithine + 2-Oxoglutarate <=> N-Acetyl-L-glutamate 5-semialdehyde + L-Glutamate (R02283, EC 2.6.1.11). Catalysed by acetylornithine/N-succinyldiaminopimelate aminotransferase: ASQ49_09830, argD (ASQ49_11730).
5) N-Acetylornithine <=> L-Ornithine. N-Acetylornithine + L-Glutamate <=> L-Ornithine + N-Acetyl-L-glutamate (R02282, EC 2.3.1.35). Catalysed by glutamate N-acetyltransferase / amino-acid N-acetyltransferase: ASQ49_11720.

Arginine biosynthesis, ornithine => arginine (module M00844, complete in this genome)
1) Carbamoyl phosphate + L-Ornithine => L-Citrulline. Carbamoyl phosphate + L-Ornithine <=> Orthophosphate + L-Citrulline (R01398, EC 2.1.3.3). Catalysed by ornithine carbamoyltransferase: ASQ49_11735.
2) L-Citrulline + L-Aspartate => N-(L-Arginino)succinate. ATP + L-Citrulline + L-Aspartate <=> AMP + Diphosphate + N-(L-Arginino)succinate (R01954, EC 6.3.4.5). Catalysed by argininosuccinate synthase: ASQ49_06735.
3) N-(L-Arginino)succinate => L-Arginine + Fumarate. N-(L-Arginino)succinate <=> Fumarate + L-Arginine (R01086, EC 4.3.2.1). Catalysed by argininosuccinate lyase: ASQ49_11740.

Ornithine-ammonia cycle (module M00978, partly present)
1) Ammonia => L-Glutamine. ATP + L-Glutamate + Ammonia <=> ADP + Orthophosphate + L-Glutamine (R00253, EC 6.3.1.2). Catalysed by glutamine synthetase: ASQ49_15180, ASQ49_15225.
2) L-Glutamine => Carbamoyl phosphate. 2 ATP + L-Glutamine + HCO3- + H2O <=> 2 ADP + Orthophosphate + L-Glutamate + Carbamoyl phosphate (R00575, EC 6.3.5.5). Catalysed by carbamoyl-phosphate synthase large subunit: ASQ49_13655.
3) Carbamoyl phosphate => L-Citrulline. Reaction R01398 (ASQ49_11735), as in step 1 of module M00844.
4) L-Citrulline => N-(L-Arginino)succinate. Reaction R01954 (ASQ49_06735), as in step 2 of module M00844.
5) N-(L-Arginino)succinate => L-Arginine. Reaction R01086 (ASQ49_11740), as in step 3 of module M00844.
6) L-Arginine => CO2 + Ammonia. Reaction R13308. No gene is listed for this step.

Further reactions
Ammonia <=> Carbamoyl phosphate. ATP + Ammonia + HCO3- <=> ADP + Carbamoyl phosphate + H2O (R00150, EC 2.7.2.2). Catalysed by carbamate kinase: ASQ49_02080.
L-Glutamate <=> Ammonia. L-Glutamate + NADP+ + H2O <=> 2-Oxoglutarate + Ammonia + NADPH + H+ (R00248, EC 1.4.1.4). Catalysed by glutamate dehydrogenase (NADP+): ASQ49_10880.
L-Arginine <=> L-Citrulline. L-Arginine + H2O <=> L-Citrulline + Ammonia (R00552, EC 3.5.3.6). Catalysed by arginine deiminase: ASQ49_09890.
L-Glutamine => Ammonia. L-Glutamine + H2O <=> L-Glutamate + Ammonia (R00256, EC 3.5.1.2, 6.3.5.5). Catalysed by carbamoyl-phosphate synthase large subunit: ASQ49_13655; phosphoribosylformylglycinamidine synthase subunit PurQ / glutaminase: ASQ49_08425.

Modules complete in this genome
Ornithine biosynthesis, glutamate => ornithine (M00028)
Arginine biosynthesis, ornithine => arginine (M00844)
